Path2Models BMID000000140684: Reactions with no subsystem (part 1 of 6)
Organism: Acinetobacter baumannii (strain AB307-0294)
763 reactions and 495 genes.

- H2O + cystathionine <=> homocysteine zwitterion + NH4(+) + pyruvate in the intracellular. Cystathionine L-homocysteine-lyase (deaminating) (EC 4.4.1.8), encoded by ABBFA_000429. KEGG R01285.
- H(+) + 2 L-methionine zwitterion <=> S-methyl-L-methionine zwitterion + homocysteine zwitterion in the intracellular. MNXR2930_i (EC 2.1.1.10), encoded by MetaCyc_GKC3_2692_MONOMER.
- 2 H(+) + H2O + dioxygen + 4-Imidazolone-5-propanoate <=> NH4(+) + formate + 4-oxoglutaramate in the intracellular. MNXR63351_i, no gene assigned.
- H2O + GTP <=> H(+) + formate + 7,8-dihydroneopterin 3'-triphosphate(4-) in the intracellular. GTP 7,8-8,9-dihydrolase (EC 3.5.4.16), encoded by MetaCyc_GKC3_1082_MONOMER. KEGG R00424.
- H2O + formyl-isoglutamine <=> formate + L-isoglutamine in the intracellular. MNXR22864_i, no gene assigned.
- formate + 4-amino-5-aminomethyl-2-methylpyrimidine <=> formylaminopyrimidine + H2O in the intracellular. MNXR22260_i (EC 3.5.1.-), no gene assigned.
- H(+) + formate <=> CO(2) + H2 in the intracellular. R09094, no gene assigned. KEGG R09094.
- CoA + pyruvate + NAD(+) <=> NADH(2-) + CO(2) + acetyl-CoA(4-) in the intracellular. pyruvate:NAD+ 2-oxidoreductase (CoA-acetylating) (EC 1.2.1.-, 1.2.1.51, 1.2.4.1, 1.8.1.4, 2.3.1.12), encoded by ABBFA_000154 or ABBFA_000155 or ABBFA_000531 or ABBFA_000765 or ABBFA_001793 or ABBFA_001794 or ABBFA_001795 or ABBFA_001796. KEGG R00209.
- acetyl-CoA(4-) + Carboxybiotin-carboxyl-carrier protein <=> malonyl-CoA(5-) + Holo-[carboxylase] in the intracellular. Acetyl-CoA:carbon-dioxide ligase (ADP-forming) (EC 6.4.1.2), encoded by ABBFA_000593 or ABBFA_001436 or ABBFA_001437 or ABBFA_002953 or ABBFA_002262. KEGG R04386.
- ATP + bicarbonate + Holo-[carboxylase] <=> Carboxybiotin-carboxyl-carrier protein + ADP + phosphate in the intracellular. biotin-carboxyl-carrier-protein:carbon-dioxide ligase (ADP-forming) (EC 6.3.4.14), encoded by ABBFA_001436 or ABBFA_002262 or ABBFA_000593 or ABBFA_001437 or ABBFA_002953. KEGG R04385.
- CoA + β-ketovaleryl-CoA <=> acetyl-CoA(4-) + propanoyl-CoA in the intracellular. MNXR62625_i (EC 2.3.1.9), encoded by MetaCyc_GKC3_615_MONOMER or MetaCyc_GKC3_2142_MONOMER.
- CoA + 2-methylacetoacetyl-CoA(4-) <=> acetyl-CoA(4-) + propanoyl-CoA in the intracellular. MNXR62028_i (EC 2.3.1.9), encoded by MetaCyc_GKC3_615_MONOMER or MetaCyc_GKC3_2142_MONOMER.
- H2O + oxaloacetate + propanoyl-CoA <=> H(+) + CoA + (2S,3S)-2-methylcitrate(3-) in the intracellular. MNXR61478_i (EC 2.3.3.5), encoded by MetaCyc_GKC3_3447_MONOMER.
- H(+) + NADH(2-) + bicarbonate + propanoyl-CoA <=> CoA + H2O + 2-methyl-3-oxopropanoate + NAD(+) in the intracellular. MNXR61460_i (EC 1.2.1.27), encoded by MetaCyc_GKC3_1213_MONOMER or MetaCyc_GKC3_3425_MONOMER.
- H2O + prop-2-ynal + NAD(+) <=> 2 H(+) + NADH(2-) + propynoate in the intracellular. 2-Propyn-1-al:NAD+ oxidoreductase (EC 1.2.1.3), encoded by ABBFA_001365 or ABBFA_002162. KEGG R02940.
- CoA + 2-oxoglutarate + NAD(+) <=> NADH(2-) + CO(2) + succinyl-CoA(5-) in the intracellular. 2-Oxoglutarate dehydrogenase complex (EC 1.2.1.52, 1.2.4.2, 1.8.1.4, 2.3.1.61), encoded by ABBFA_000531 or ABBFA_000763 or ABBFA_000764 or ABBFA_000765 or ABBFA_001793. KEGG R08549.
- 2 H(+) + 2-oxoglutarate + Enzyme N6-(lipoyl)lysine <=> CO(2) + [Dihydrolipoyllysine-residue succinyltransferase] S-succinyldihydrolipoyllysine in the intracellular. 2-oxoglutarate:[dihydrolipoyllysine-residue succinyltransferase]-lipoyllysine 2-oxidoreductase (decarboxylating, acceptor-succinylating) (EC 1.2.4.2), encoded by ABBFA_000531 or ABBFA_000763 or ABBFA_000764 or ABBFA_000765 or ABBFA_001793. KEGG R01700.
- NAD(+) + (2R,3S)-3-isopropylmalate(2-) <=> NADH(2-) + CO(2) + 4-methyl-2-oxopentanoate in the intracellular. RXN-13158.c (EC 1.1.1.85), encoded by ABBFA_003116 or MetaCyc_GKC3_3123_MONOMER. KEGG R10052.
- H(+) + 4-methyl-2-oxopentanoate + an [apo BCAA dehydrogenase E2 protein] N6-lipoyl-L-lysine <=> a [apo BCAA dehydrogenase E2 protein] N6-S-[3-methylbutanoyl]dihydrolipoyl-L-lysine + CO(2) in the intracellular. MNXR61998_i (EC 1.2.4.4), no gene assigned.
- a [apo BCAA dehydrogenase E2 protein] N6-S-[3-methylbutanoyl]dihydrolipoyl-L-lysine + CoA <=> an [apo BCAA dehydrogenase E2 protein] N6-dihydrolipoyl-L-lysine + isovaleryl-CoA in the intracellular. MNXR61993_i (EC 2.3.1.168), no gene assigned.
- 2-methylbutanoyl-CoA + an [apo BCAA dehydrogenase E2 protein] N6-dihydrolipoyl-L-lysine <=> [lipoamide acyltransferase] N6-S-[2-methylbutanoyl]dihydrolipoyl-L-lysine + CoA in the intracellular. MNXR37192_i (EC 2.3.1.168), no gene assigned.
- (S)-3-methyl-2-oxovalerate + an [apo BCAA dehydrogenase E2 protein] N6-lipoyl-L-lysine <=> [lipoamide acyltransferase] N6-S-[2-methylbutanoyl]dihydrolipoyl-L-lysine + CO(2) in the intracellular. MNXR20554_i (EC 1.2.4.4), no gene assigned.
- H(+) + 2-acetyllactate + an oxidized electron acceptor <=> CO(2) + butane-2,3-dione + AH2 in the intracellular. MNXR63289_i, no gene assigned.
- AH2 + fumarate(2-) <=> succinate(2-) + an oxidized electron acceptor in the intracellular. succinate:acceptor oxidoreductase (EC 1.3.99.1), encoded by ABBFA_000758 or ABBFA_000759 or ABBFA_000760 or ABBFA_000761 or MetaCyc_GKC3_767_MONOMER or MetaCyc_GKC3_1783_MONOMER or MetaCyc_GKC3_2897_MONOMER. KEGG R00412.
- AH2 + benzoylsuccinyl-CoA <=> 2-carboxymethyl-3-hydroxyphenylpropionyl-CoA + an oxidized electron acceptor in the intracellular. MNXR63676_i, encoded by MetaCyc_GKC3_2141_MONOMER.
- H(+) + NADH(2-) + an oxidized electron acceptor <=> AH2 + NAD(+) in the intracellular. NADH:acceptor oxidoreductase (EC 1.6.99.3, 1.6.99.5), encoded by MetaCyc_GKC3_1631_MONOMER or MetaCyc_GKC3_2866_MONOMER or MetaCyc_GKC3_969_MONOMER or MetaCyc_GKC3_2856_MONOMER or MetaCyc_GKC3_2857_MONOMER or MetaCyc_GKC3_2858_MONOMER or MetaCyc_GKC3_2859_MONOMER or MetaCyc_GKC3_2860_MONOMER or MetaCyc_GKC3_2861_MONOMER or MetaCyc_GKC3_2862_MONOMER or MetaCyc_GKC3_2863_MONOMER or MetaCyc_GKC3_2865_MONOMER. KEGG R00281.
- 2 H(+) + 2-iminoacetate + 5'-deoxyadenosine + L-methionine zwitterion + 4-methylphenol + an oxidized electron acceptor <=> S-adenosyl-L-methionine + AH2 + L-tyrosine zwitterion in the intracellular. MNXR57578_i (EC 4.1.99.19), no gene assigned.
- H2O + a D-amino acid + an oxidized electron acceptor <=> H(+) + NH4(+) + AH2 + a 2-oxocarboxylate in the intracellular. D-amino-acid:(acceptor) oxidoreductase (deaminating) (EC 1.4.99.1), encoded by MetaCyc_GKC3_1467_MONOMER or MetaCyc_GKC3_3431_MONOMER. KEGG R07166.
- 2 H(+) + AMP + HSO(3)(-) + an oxidized electron acceptor <=> AH2 + adenosine 5'-phosphosulfate in the intracellular. AMP,sulfite:acceptor oxidoreductase (adenosine-5'-phosphosulfate-forming) (EC 1.8.99.2), encoded by MetaCyc_GKC3_1782_MONOMER. KEGG R00860.
- 2 H2O + linoleate + an oxidized electron acceptor <=> AH2 + oleate + dioxygen in the intracellular. MNXR58323_i (EC 1.14.19.-, 1.14.19.6), encoded by MetaCyc_GKC3_704_MONOMER or MetaCyc_GKC3_2889_MONOMER.
- H2O + 3-demethylubiquinol-8 + an oxidized electron acceptor <=> 5-methoxy-2-methyl-3-octaprenylhydroquinone + AH2 + dioxygen in the intracellular. MNXR62055_i (EC 1.14.-.-), no gene assigned.
- H(+) + 5-methoxy-2-methyl-3-octaprenylhydroquinone + S-adenosyl-L-homocysteine <=> S-adenosyl-L-methionine + 6-methoxy-2-octaprenylhydroquinone in the intracellular. MNXR36762_i (EC 2.1.1.201), no gene assigned.
- H2O + NADP(+) + 6-methoxy-2-octaprenylhydroquinone <=> H(+) + 2-methoxy-6-(all-trans-octaprenyl)phenol + dioxygen + NADPH in the intracellular. MNXR36761_i (EC 1.14.13.-), encoded by MetaCyc_GKC3_2514_MONOMER.
- 2 H(+) + 2 superoxide <=> hydrogen peroxide + dioxygen in the intracellular. superoxide:superoxide oxidoreductase (EC 1.15.1.1), encoded by MetaCyc_GKC3_369_MONOMER or MetaCyc_GKC3_1104_MONOMER. KEGG R00275.
- 2 Fe(2+) + 2 dioxygen <=> 2 Fe(3+) + 2 superoxide in the intracellular. MNXR22215_i, no gene assigned.
- H(+) + Fe(2+) + hydrogen peroxide <=> Fe(3+) + H2O + hydroxyl in the intracellular. MNXR62621_i, no gene assigned.
- H(+) + 8-oxo-dGTP <=> dGTP(3-) + hydroxyl in the intracellular. MNXR62372_i, no gene assigned.
- H(+) + 8-oxo-GTP <=> GTP + hydroxyl in the intracellular. MNXR62371_i, no gene assigned.
- H2O + dGTP(3-) + an oxidized flavodoxin <=> a reduced flavodoxin + GTP in the intracellular. MNXR24366_i, no gene assigned.
- H2O + dCTP(3-) + an oxidized flavodoxin <=> a reduced flavodoxin + CTP(3-) in the intracellular. MNXR24363_i, no gene assigned.
- H2O + an oxidized flavodoxin + dUTP(3-) <=> UTP (3-) + a reduced flavodoxin in the intracellular. MNXR24364_i, no gene assigned.
- H2O + dATP + an oxidized flavodoxin <=> ATP + a reduced flavodoxin in the intracellular. MNXR24365_i, no gene assigned.
- 7-oxoheptanoyl-[acyl-carrier-protein]: + an oxidized flavodoxin + H2O <=> a pimelyl-[acp] + a reduced flavodoxin + H(+) in the intracellular. RXN-13837, no gene assigned.
- H(+) + a pimelyl-[acp] + methanol <=> a pimelyl-[acp] methyl ester + H2O in the intracellular. MNXR21513_i (EC 3.1.1.85), no gene assigned.
- H(+) + an enoylpimelyl-[acp] methyl ester + NADPH <=> a pimelyl-[acp] methyl ester + NADP(+) in the intracellular. MNXR21512_i (EC 1.3.1.10), no gene assigned.
- H(+) + NADPH + a 3-oxo-hexanoyl-[acp] <=> an (R)-3-hydroxyhexanoyl-[acp] + NADP(+) in the intracellular. MNXR23864_i (EC 1.1.1.100), no gene assigned.
- H2O + a trans hex-2-enoyl-[acp] <=> an (R)-3-hydroxyhexanoyl-[acp] in the intracellular. MNXR23865_i (EC 4.2.1.59), no gene assigned.
- H(+) + a 3-oxo-cis-Δ9-hexadecenoyl-[acp] + NADPH <=> a 3R-hydroxy cis Δ9-hexadecenoyl-[acp] + NADP(+) in the intracellular. MNXR20969_i (EC 1.1.1.100), no gene assigned.
- a 3R-hydroxy cis Δ9-hexadecenoyl-[acp] <=> a trans-Δ3-cis-Δ9-hexadecenoyl-[acp] + H2O in the intracellular. MNXR20970_i (EC 4.2.1.59), no gene assigned.
- H(+) + a trans-Δ3-cis-Δ9-hexadecenoyl-[acp] + NADPH <=> NADP(+) + a palmitoleoyl-[acp] in the intracellular. MNXR20971_i (EC 1.3.1.10), no gene assigned.
- a 3-oxo-cis-vaccenoyl-[acp] + CO(2) + holo-[acyl-carrier protein] <=> a palmitoleoyl-[acp] + a malonyl-[acp] in the intracellular. MNXR36778_i (EC 2.3.1.179), no gene assigned.
- H2O + a palmitoleoyl-[acp] <=> H(+) + holo-[acyl-carrier protein] + palmitoleate in the intracellular. MNXR37888_i (EC 3.1.2.14), no gene assigned.
- sn-glycerol 3-phosphate(2-) + acyl-[acyl-carrier protein] <=> 1-acyl-sn-glycerol 3-phosphate + holo-[acyl-carrier protein] in the intracellular. acyl-ACP:sn-glycerol-3-phosphate 1-O-acyltransferase (EC 2.3.1.15), encoded by MetaCyc_GKC3_423_MONOMER. KEGG R09380.
- a 1,2-diacylglycerol-3-phosphate + holo-[acyl-carrier protein] <=> 1-acyl-sn-glycerol 3-phosphate + acyl-[acyl-carrier protein] in the intracellular. acyl-ACP:1-acyl-sn-glycerol-3-phosphate 2-O-acyltransferase (EC 2.3.1.51), no gene assigned. KEGG R09381.
- H(+) + 5'-S-methyl-5'-thioadenosine + an acyl-homoserine lactone + holo-[acyl-carrier protein] <=> S-adenosyl-L-methionine + acyl-[acyl-carrier protein] in the intracellular. MNXR61507_i (EC 2.3.1.184), encoded by MetaCyc_GKC3_3418_MONOMER.
- H(+) + NADH(2-) + a trans-2-enoyl-[acyl-carrier protein] <=> NAD(+) + acyl-[acyl-carrier protein] in the intracellular. acyl-[acyl-carrier-protein]:NAD+ oxidoreductase (EC 1.3.1.9), encoded by MetaCyc_GKC3_3028_MONOMER. KEGG R01403.
- acyl-[acyl-carrier protein] + a reduced flavodoxin + dioxygen <=> a 7-hydroxy-long-chain acyl-[acp]: + an oxidized flavodoxin + H2O in the intracellular. RXN-13835, no gene assigned.
- a 7,8-dihydroxy-long-chain acyl-[acp]: + dioxygen + a reduced flavodoxin <=> 7-oxoheptanoyl-[acyl-carrier-protein]: + an n-alkanal + 2 H2O + an oxidized flavodoxin in the intracellular. RXN-13991, no gene assigned.
- acyl-[acyl-carrier protein] + 2 a reduced flavodoxin + 3 dioxygen <=> a pimelyl-[acp] + an n-alkanal + 2 an oxidized flavodoxin + 3 H2O + H(+) in the intracellular. RXN-13834, no gene assigned.
- H(+) + a pimelyl-[acp] + L-alanine zwitterion <=> 8-amino-7-oxononanoic acid zwitterion + CO(2) + holo-[acyl-carrier protein] in the intracellular. MNXR37414_i (EC 2.3.1.47), encoded by MetaCyc_GKC3_2809_MONOMER.
- H(+) + cis-vaccenate + holo-[acyl-carrier protein] <=> a cis-vaccenoyl-[acp] + H2O in the intracellular. MNXR37890_i (EC 3.1.2.14), no gene assigned.
- H(+) + a cis-vaccen-2-enoyl-[acp] + NADPH <=> a cis-vaccenoyl-[acp] + NADP(+) in the intracellular. MNXR23894_i, no gene assigned.
- H(+) + a trans-2-enoyl-[acyl-carrier protein] + NADPH <=> NADP(+) + a 2,3,4-saturated fatty acyl-[acp] in the intracellular. MNXR20331_i (EC 1.3.1.10), no gene assigned.
- H(+) + NADH(2-) + a trans-2-enoyl-[acyl-carrier protein] <=> a 2,3,4-saturated fatty acyl-[acp] + NAD(+) in the intracellular. MNXR20330_i (EC 1.3.1.9), encoded by MetaCyc_GKC3_3028_MONOMER.
- CO(2) + a 3-oxoacyl-[acp] + holo-[acyl-carrier protein] <=> a 2,3,4-saturated fatty acyl-[acp] + a malonyl-[acp] in the intracellular. MNXR36837_i (EC 2.3.1.41), encoded by MetaCyc_GKC3_2376_MONOMER.
- a 3-oxo-cis-Δ7-tetradecenoyl-[acp] + CO(2) + holo-[acyl-carrier protein] <=> a cis-Δ5-dodecenoyl-[acp] + a malonyl-[acp] in the intracellular. MNXR37315_i (EC 2.3.1.41), no gene assigned.
- H(+) + a trans-Δ3-cis-Δ5-dodecenoyl-[acp] + NADPH <=> a cis-Δ5-dodecenoyl-[acp] + NADP(+) in the intracellular. MNXR24132_i (EC 1.3.1.10), no gene assigned.
- H(+) + NADPH + a 3-oxo-docosapentaenoyl [acp] <=> NADP(+) + 3R-hydroxy-docosapentaenoyl [acp] in the intracellular. MNXR62742_i (EC 1.1.1.100), no gene assigned.
- H(+) + NADPH + 2 1,2-dinitroglycerol <=> 2 nitrite + 2-mononitroglycerol + NADP(+) + 1-mononitroglycerol in the intracellular. MNXR20701_i (EC 1.7.3.-), encoded by MetaCyc_GKC3_169_MONOMER or MetaCyc_GKC3_640_MONOMER.
- nitrite + NADP(+) + 1-mononitroglycerol <=> NADPH + 1,3-dinitroglycerol in the intracellular. MNXR20699_i (EC 1.7.3.-), encoded by MetaCyc_GKC3_169_MONOMER or MetaCyc_GKC3_640_MONOMER.
- nitrite + NADP(+) + 1,3-dinitroglycerol <=> nitroglycerin + NADPH in the intracellular. MNXR20698_i (EC 1.7.3.-), encoded by MetaCyc_GKC3_169_MONOMER or MetaCyc_GKC3_640_MONOMER.
- nitrite + NADP(+) + 1,2-dinitroglycerol <=> nitroglycerin + NADPH in the intracellular. MNXR20700_i (EC 1.7.3.-), encoded by MetaCyc_GKC3_169_MONOMER or MetaCyc_GKC3_640_MONOMER.
- H(+) + a cis,cis-delta7,25-3-oxo-C44:2-[acp] + NADPH <=> a cis,cis-delta7,25-3-hydroxyC44:2-[acp] + NADP(+) in the intracellular. MNXR64056_i (EC 1.1.1.100), encoded by MetaCyc_GKC3_1231_MONOMER or MetaCyc_GKC3_1420_MONOMER or MetaCyc_GKC3_1599_MONOMER or MetaCyc_GKC3_1758_MONOMER or MetaCyc_GKC3_2083_MONOMER or MetaCyc_GKC3_2140_MONOMER or MetaCyc_GKC3_2648_MONOMER or MetaCyc_GKC3_2668_MONOMER or MetaCyc_GKC3_2799_MONOMER.
- H(+) + a cis-delta5-3-oxo-C24:1-[acp] + NADPH <=> a cis-delta5-3-hydroxyC24:1-[acp] + NADP(+) in the intracellular. MNXR64080_i (EC 1.1.1.100), no gene assigned.
- H(+) + plastoquinone-9 + NADPH <=> plastoquinol-9 + NADP(+) in the intracellular. MNXR62581_i (EC 1.6.5.2), encoded by MetaCyc_GKC3_708_MONOMER or MetaCyc_GKC3_2867_MONOMER or MetaCyc_GKC3_484_MONOMER.
- 2 plastoquinol-9 + dioxygen <=> 2 plastoquinone-9 + 2 H2O + 4 hnu in the intracellular. MNXR26753_i (EC 1.10.3.9), no gene assigned.
- 2 H(+) + plastoquinol-9 + 2 an oxidized plastocyanin <=> 4 H(+) + plastoquinone-9 + 2 a reduced plastocyanin in the intracellular. Plastoquinol:oxidized-plastocyanin oxidoreductase (EC 1.10.9.1, 1.10.99.1), no gene assigned. KEGG R08409.
- reduced ferredoxin + an oxidized plastocyanin <=> oxidized ferredoxin + hnu + a reduced plastocyanin in the intracellular. plastocyanin:ferredoxin oxidoreductase (light-dependent) (EC 1.97.1.12), no gene assigned. KEGG R09542.
- 2 H(+) + H2O + hnu + flavin mononucleotide + fatty acid anion <=> FMNH2 + aldehyde + dioxygen in the intracellular. Alkanal,reduced-FMN:oxygen oxidoreductase (1-hydroxylating, luminescing) (EC 1.14.14.3), encoded by MetaCyc_GKC3_2168_MONOMER. KEGG R03536.
- H(+) + aldehyde + NADPH <=> NADP(+) + a primary alcohol in the intracellular. primary_alcohol:NADP+ oxidoreductase (EC 1.1.1.2, 1.1.1.71), encoded by MetaCyc_GKC3_3106_MONOMER. KEGG R00625, R07328.
- H(+) + fatty acid anion + a primary alcohol <=> carboxylic ester + H2O in the intracellular. Carboxylic-ester hydrolase (EC 3.1.1.1), encoded by MetaCyc_GKC3_3510_MONOMER. KEGG R00630.
- H2O + glycerol 1-phosphodiester <=> H(+) + sn-glycerol 3-phosphate(2-) + a primary alcohol in the intracellular. Glycerophosphodiester glycerophosphohydrolase (EC 3.1.4.46), encoded by MetaCyc_GKC3_589_MONOMER or MetaCyc_GKC3_821_MONOMER. KEGG R00857.
- a primary alcohol + phosphate <=> phosphate monoester (0) + H2O in the intracellular. phosphate-monoester phosphohydrolase (EC 3.1.3.1, 3.1.3.2), encoded by MetaCyc_GKC3_803_MONOMER. KEGG R00626.
- [protein]-disulfide + H2O + a primary alcohol <=> alkyl hydroperoxide + 2 peptidyl-cysteine in the intracellular. MNXR61450_i (EC 1.11.1.15), encoded by MetaCyc_GKC3_2022_MONOMER or MetaCyc_GKC3_2378_MONOMER.
- thioredoxin + alkyl hydroperoxide <=> thioredoxin disulfide + H2O + a primary alcohol in the intracellular. MNXR63926_i (EC 1.11.1.15), encoded by MetaCyc_GKC3_2022_MONOMER or MetaCyc_GKC3_2378_MONOMER.
- H2O + NAD(+) + a primary alcohol <=> H(+) + NADH(2-) + alkyl hydroperoxide in the intracellular. MNXR62107_i (EC 1.8.1.-), encoded by MetaCyc_GKC3_2032_MONOMER or MetaCyc_GKC3_2033_MONOMER or MetaCyc_GKC3_2382_MONOMER.
- H(+) + NADH(2-) + 3,22-dioxochol-4-en-24-oyl-CoA <=> NAD(+) + 22-hydroxy-3-oxochol-4-en-24-oyl-CoA in the intracellular. MNXR22324_i (EC 1.1.1.35), encoded by MetaCyc_GKC3_2141_MONOMER.
- 3-oxochol-4,22-dien-24-oyl-CoA + H2O <=> 22-hydroxy-3-oxochol-4-en-24-oyl-CoA in the intracellular. MNXR22323_i (EC 4.2.1.-), no gene assigned.
- H(+) + NADH(2-) + acetoacetyl-CoA <=> (S)-3-hydroxybutanoyl-CoA(4-) + NAD(+) in the intracellular. MNXR62429_i (EC 1.1.1.35), encoded by MetaCyc_GKC3_2141_MONOMER.
- 2 H(+) + NADH(2-) + urate <=> 9H-xanthine + H2O + NAD(+) in the intracellular. MNXR26379_i (EC 1.17.1.4), encoded by MetaCyc_GKC3_1083_MONOMER or MetaCyc_GKC3_1084_MONOMER.
- H(+) + NADH(2-) + 4-hydroxybenzoyl-acetyl-CoA <=> 3-(4-hydroxyphenyl)-3-hydroxy-propionyl-CoA + NAD(+) in the intracellular. MNXR21331_i (EC 1.1.1.35), encoded by MetaCyc_GKC3_2141_MONOMER.
- H2O + 4-coumaroyl-CoA <=> 3-(4-hydroxyphenyl)-3-hydroxy-propionyl-CoA in the intracellular. MNXR21330_i (EC 4.2.1.17), encoded by MetaCyc_GKC3_514_MONOMER or MetaCyc_GKC3_905_MONOMER or MetaCyc_GKC3_1913_MONOMER or MetaCyc_GKC3_2125_MONOMER or MetaCyc_GKC3_2146_MONOMER or MetaCyc_GKC3_2207_MONOMER or MetaCyc_GKC3_2993_MONOMER or MetaCyc_GKC3_3420_MONOMER or MetaCyc_GKC3_2139_MONOMER or MetaCyc_GKC3_2200_MONOMER or MetaCyc_GKC3_2201_MONOMER or MetaCyc_GKC3_2674_MONOMER or MetaCyc_GKC3_3237_MONOMER or MetaCyc_GKC3_3421_MONOMER.
- H(+) + NADH(2-) + 3-oxohexanoyl-CoA <=> (S)-3-hydroxyhexanoyl-CoA + NAD(+) in the intracellular. MNXR62629_i (EC 1.1.1.35), encoded by MetaCyc_GKC3_2141_MONOMER.
- H(+) + NADH(2-) + 3-oxodecanoyl-CoA <=> (S)-3-hydroxydecanoyl-CoA + NAD(+) in the intracellular. MNXR62610_i (EC 1.1.1.35), encoded by MetaCyc_GKC3_2141_MONOMER.
- H(+) + NADH(2-) + 3-[(3aS,4S,5R,7aS)-5-hydroxy-7a-methyl-1-oxo-octahydro-1H-inden-4-yl]-3-oxopropanoyl-CoA <=> NAD(+) + 3-[(3aS,4S,5R,7aS)-5-hydroxy-7a-methyl-1-oxo-octahydro-1H-inden-4-yl]-3-hydroxypropanoyl-CoA in the intracellular. MNXR22345_i (EC 1.1.1.35), encoded by MetaCyc_GKC3_2141_MONOMER.
- H2O + (2E)-3-[(3aS,4S,5R,7aS)-5-hydroxy-7a-methyl-1-oxo-octahydro-1H-inden-4-yl]prop-2-enoyl-CoA <=> 3-[(3aS,4S,5R,7aS)-5-hydroxy-7a-methyl-1-oxo-octahydro-1H-inden-4-yl]-3-hydroxypropanoyl-CoA in the intracellular. MNXR22344_i (EC 4.2.1.-), no gene assigned.
- H(+) + NADH(2-) + 3,24-dioxocholest-4-en-26-oyl-CoA <=> NAD(+) + 24-hydroxy-3-oxocholest-4-en-26-oyl-CoA in the intracellular. MNXR22320_i (EC 1.1.1.35), encoded by MetaCyc_GKC3_2141_MONOMER.
- H2O + 3-oxocholest-4,24-dien-26-oyl-CoA <=> 24-hydroxy-3-oxocholest-4-en-26-oyl-CoA in the intracellular. MNXR22319_i (EC 4.2.1.-), no gene assigned.
- H(+) + NADH(2-) + 3-oxo-fatty acyl-CoA(4-) <=> a (3S)-3-hydroxyacyl-CoA + NAD(+) in the intracellular. MNXR61444_i (EC 1.1.1.211, 1.1.1.35), encoded by MetaCyc_GKC3_2141_MONOMER.
- H2O + a trans-2-enoyl-CoA <=> a (3S)-3-hydroxyacyl-CoA in the intracellular. MNXR20333_i (EC 4.2.1.17, 4.2.1.74), encoded by MetaCyc_GKC3_514_MONOMER or MetaCyc_GKC3_905_MONOMER or MetaCyc_GKC3_1913_MONOMER or MetaCyc_GKC3_2125_MONOMER or MetaCyc_GKC3_2146_MONOMER or MetaCyc_GKC3_2207_MONOMER or MetaCyc_GKC3_2993_MONOMER or MetaCyc_GKC3_3420_MONOMER or MetaCyc_GKC3_2139_MONOMER or MetaCyc_GKC3_2200_MONOMER or MetaCyc_GKC3_2201_MONOMER or MetaCyc_GKC3_2674_MONOMER or MetaCyc_GKC3_3237_MONOMER or MetaCyc_GKC3_3421_MONOMER.
- a (3R)-3-hydroxyacyl-CoA <=> a (3S)-3-hydroxyacyl-CoA in the intracellular. MNXR20609_i (EC 5.1.2.3), encoded by MetaCyc_GKC3_613_MONOMER.
- H(+) + NADH(2-) + beta-D-fructofuranose 6-phosphate(2-) <=> NAD(+) + D-mannitol 1-phosphate in the intracellular. MNXR37190_i (EC 1.1.1.17), encoded by MetaCyc_GKC3_1845_MONOMER.
- CoA + (S)-3-methyl-2-oxovalerate + NAD(+) <=> NADH(2-) + CO(2) + 2-methylbutanoyl-CoA in the intracellular. (S)-3-methyl-2-oxopentanoate:NAD+ 2-oxidoreductase (CoA-methylbutanoylating) (EC 1.2.1.-, 1.2.1.25), no gene assigned. KEGG R03171.
- an oxidized electron-transfer flavoprotein + 2-methylbutanoyl-CoA <=> a reduced electron-transfer flavoprotein + 2-methylbut-2-enoyl-CoA in the intracellular. MNXR36760_i (EC 1.3.8.5), no gene assigned.
- an oxidized electron-transfer flavoprotein + decanoyl-CoA <=> a reduced electron-transfer flavoprotein + trans-dec-2-enoyl-CoA in the intracellular. MNXR63112_i (EC 1.3.8.7), encoded by MetaCyc_GKC3_1115_MONOMER or MetaCyc_GKC3_1323_MONOMER or MetaCyc_GKC3_1861_MONOMER or MetaCyc_GKC3_1862_MONOMER or MetaCyc_GKC3_2138_MONOMER or MetaCyc_GKC3_2149_MONOMER or MetaCyc_GKC3_3422_MONOMER.
- an oxidized electron-transfer flavoprotein + isovaleryl-CoA <=> a reduced electron-transfer flavoprotein + 3-methylcrotonyl-CoA in the intracellular. MNXR63858_i (EC 1.3.8.4), encoded by MetaCyc_GKC3_2123_MONOMER.
- an oxidized electron-transfer flavoprotein + a medium-chain 2,3,4-saturated fatty acyl CoA <=> a reduced electron-transfer flavoprotein + a medium-chain trans-2,3-dehydroacyl-CoA in the intracellular. MNXR62459_i (EC 1.3.8.7), encoded by MetaCyc_GKC3_1115_MONOMER or MetaCyc_GKC3_1323_MONOMER or MetaCyc_GKC3_1861_MONOMER or MetaCyc_GKC3_1862_MONOMER or MetaCyc_GKC3_2138_MONOMER or MetaCyc_GKC3_2149_MONOMER or MetaCyc_GKC3_3422_MONOMER.
- an oxidized electron-transfer flavoprotein + a 2,3,4-saturated fatty acyl CoA <=> a reduced electron-transfer flavoprotein + a trans-2-enoyl-CoA in the intracellular. MNXR61857_i (EC 1.3.8.-), encoded by MetaCyc_GKC3_1115_MONOMER or MetaCyc_GKC3_1323_MONOMER or MetaCyc_GKC3_1861_MONOMER or MetaCyc_GKC3_1862_MONOMER or MetaCyc_GKC3_2138_MONOMER or MetaCyc_GKC3_2149_MONOMER or MetaCyc_GKC3_3422_MONOMER.
- crotonoyl-CoA(4-) + a reduced electron-transfer flavoprotein <=> an oxidized electron-transfer flavoprotein + butanoyl-CoA in the intracellular. MNXR20180_i (EC 1.3.8.1), no gene assigned.
- an oxidized electron-transfer flavoprotein + glutaryl-CoA(5-) <=> a reduced electron-transfer flavoprotein + trans-glutaconyl-CoA in the intracellular. MNXR20413_i (EC 1.3.8.-), encoded by MetaCyc_GKC3_2901_MONOMER.
- CO(2) + crotonoyl-CoA(4-) + a reduced electron-transfer flavoprotein <=> an oxidized electron-transfer flavoprotein + glutaryl-CoA(5-) in the intracellular. MNXR20414_i (EC 1.3.8.6), encoded by MetaCyc_GKC3_2901_MONOMER.
- a reduced electron-transfer flavoprotein + L-glutamine residue <=> an ubiquinol + an oxidized electron-transfer flavoprotein in the intracellular. MNXR61470_i (EC 1.5.5.1), encoded by MetaCyc_GKC3_3166_MONOMER.
- H(+) + an ubiquinol + S-adenosyl-L-homocysteine <=> S-adenosyl-L-methionine + a demethylated ubiquinol in the intracellular. MNXR21696_i (EC 2.1.1.64), encoded by MetaCyc_GKC3_3484_MONOMER.
- 2 H(+) + an epoxyqueuosine34 in tRNA + adenine + L-methionine zwitterion <=> a 7-aminomethyl-7-deazaguanosine34 in tRNA + S-adenosyl-L-methionine in the intracellular. MNXR24120_i (EC 2.4.99.17), encoded by MetaCyc_GKC3_559_MONOMER.
- 7-ammoniomethyl-7-deazaguanine + a guanine34 in tRNA <=> a 7-aminomethyl-7-deazaguanosine34 in tRNA + guanine in the intracellular. MNXR63854_i (EC 2.4.2.29), encoded by MetaCyc_GKC3_556_MONOMER.
- H2O + guanosine <=> aldehydo-D-ribose + guanine in the intracellular. MNXR24172_i (EC 3.2.2.1), no gene assigned.
- beta-D-ribose <=> aldehydo-D-ribose in the intracellular. MNXR24255_i, no gene assigned.
- H2O + cytidine <=> aldehydo-D-ribose + cytosine in the intracellular. MNXR5507_i (EC 3.2.2.-), no gene assigned.
- H2O + uridine <=> uracil + aldehydo-D-ribose in the intracellular. MNXR6175_i (EC 3.2.2.3), no gene assigned.
- uracil + an AP(apurinic or apyrimidinic) site created by glycosylic bond cleavage <=> a DNA with uracil in the intracellular. MNXR24137_i (EC 3.2.2.27), encoded by MetaCyc_GKC3_1914_MONOMER.
- H(+) + queuine + a guanine34 in tRNA <=> guanine + queuosine at position 34 of a tRNA in the intracellular. MNXR62085_i (EC 2.4.2.29), encoded by MetaCyc_GKC3_556_MONOMER.
- an epoxyqueuosine34 in tRNA <=> queuosine at position 34 of a tRNA in the intracellular. MNXR49556_i, no gene assigned.
- H(+) + biotin + 2 5'-deoxyadenosine + 2 L-methionine zwitterion + an unsulfurated sulfur acceptor <=> dethiobiotin(1-) + 2 S-adenosyl-L-methionine + S-sulfanyl-[acceptor] in the intracellular. MNXR49040_i (EC 2.8.1.6), encoded by MetaCyc_GKC3_1974_MONOMER.
- an L-cysteine desulfurase + S-sulfanyl-[acceptor] <=> an [L-cysteine desulfurase]-S-sulfanyl-L-cysteine + a sulfur acceptor in the intracellular. MNXR49618_i, encoded by MetaCyc_GKC3_1870_MONOMER.
- L-cysteine zwitterion + an L-cysteine desulfurase <=> L-alanine zwitterion + an [L-cysteine desulfurase]-S-sulfanyl-L-cysteine in the intracellular. MNXR24160_i (EC 2.8.1.7), encoded by MetaCyc_GKC3_1870_MONOMER.
- AMP + an L-cysteine desulfurase + a thiocarboxy-adenylated-[ThiS-Protein] <=> an [L-cysteine desulfurase]-S-sulfanyl-L-cysteine + a carboxy-adenylated-[ThiS sulfur-carrier protein] in the intracellular. MNXR22265_i, no gene assigned.
- a carboxy-adenylated small subunit of molybdopterin synthase + an [L-cysteine desulfurase]-S-sulfanyl-L-cysteine <=> a thiocarboxylated small subunit of molybdopterin synthase + AMP + an L-cysteine desulfurase in the intracellular. MNXR22178_i (EC 2.8.1.11), no gene assigned.